Cardiolipin Biosynthesis CL(15:0/i-17:0/18:0/25:0) (SMP0223163)

Organism: Homo sapiens
Category: Metabolite Pathway / Metabolic

Description
Cardiolipin (CL) is an important component of the inner mitochondrial membrane where it constitutes about 20% of the total lipid composition. It is essential for the optimal function of numerous enzymes that are involved in mitochondrial energy metabolism (Wikipedia). Cardiolipin biosynthesis occurs mainly in the mitochondria, but there also exists an alternative synthesis route for CDP-diacylglycerol that takes place in the endoplasmic reticulum. This second route may supplement this pathway. All membrane-localized enzymes are coloured dark green in the image. First, dihydroxyacetone phosphate (or glycerone phosphate) from glycolysis is used by the cytosolic enzyme glycerol-3-phosphate dehydrogenase [NAD(+)] to synthesize sn-glycerol 3-phosphate. Second, the mitochondrial outer membrane enzyme glycerol-3-phosphate acyltransferase esterifies an acyl-group to the sn-1 position of sn-glycerol 3-phosphate to form 1-acyl-sn-glycerol 3-phosphate (lysophosphatidic acid or LPA). Third, the enzyme 1-acyl-sn-glycerol-3-phosphate acyltransferase converts LPA into phosphatidic acid (PA or 1,2-diacyl-sn-glycerol 3-phosphate) by esterifying an acyl-group to the sn-2 position of the glycerol backbone. PA is then transferred to the inner mitochondrial membrane to continue cardiolipin synthesis. Fourth, magnesium-dependent phosphatidate cytidylyltransferase catalyzes the conversion of PA into CDP-diacylglycerol. Fifth, CDP-diacylglycerol--glycerol-3-phosphate 3-phosphatidyltransferase synthesizes phosphatidylglycerophosphate (PGP). Sixth, phosphatidylglycerophosphatase and protein-tyrosine phosphatase dephosphorylates PGP to form phosphatidylglycerol (PG). Last, cardiolipin synthase catalyzes the synthesis of cardiolipin by transferring a phosphatidyl group from a second CDP-diacylglycerol to PG. It requires a divalent metal cation cofactor.

Proteins
Glycerol-3-phosphate dehydrogenase [NAD(+)], cytoplasmic (GPD1, P21695); 1-Acyl-sn-glycerol-3-phosphate acyltransferase epsilon (AGPAT5, Q9NUQ2); Phosphatidate cytidylyltransferase 2 (CDS2, O95674); CDP-diacylglycerol--glycerol-3-phosphate 3-phosphatidyltransferase, mitochondrial (PGS1, Q32NB8); Phosphatidylglycerophosphatase and protein-tyrosine phosphatase 1 (PTPMT1, Q8WUK0); Cardiolipin synthase (CRLS1, Q9UJA2); Glycerol-3-phosphate acyltransferase

Genes in the diagram
GPAM

Metabolites
CDP-DG(15:0/15:0); Coenzyme A; Cytidine monophosphate; Cytidine triphosphate; Dihydroxyacetone phosphate; Glycerol 3-phosphate; Hydrogen Ion; LysoPA(15:0/0:0); NAD; NADH; Oleoyl-CoA; PA(15:0/15:0); PG(16:0/16:0); PGP(15:0/15:0); Phosphate; Pyrophosphate; Tetradecanoyl-CoA ; Water

Reactions among these elements
1. Dihydroxyacetone phosphate + NADH => Glycerol 3-phosphate + NAD; enzyme: Glycerol-3-phosphate dehydrogenase [NAD(+)], cytoplasmic (GPD1)
2. CDP-DG(15:0/15:0) + Glycerol 3-phosphate => PGP(15:0/15:0) + Cytidine monophosphate; enzyme: CDP-diacylglycerol--glycerol-3-phosphate 3-phosphatidyltransferase, mitochondrial

References
PMID 16678169, PMID 21173190, PMID 22409430, PMID 16460752, PMID 24549054, PMID 7772607, PMID 14702039, PMID 17974005